One subsystem of Generated from BioCyc Pathway/Genome Database (Guilouf/Stage_IRISA), a genome-scale metabolic model of Bacillus subtilis subsp. subtilis str. 168: 3 reactions and 3 genes.

1. kanosamine-6-phosphate phosphohydrolase, EC 3.1.3.92
   D-kanosamine 6-phosphate + H2O -> kanosamine + phosphate  (CCO-CYTOSOL)
   Genes: ntdB [BSU10540]

2. kanosamine-6-phosphate:2-oxoglutarate aminotransferase, EC 2.6.1.104
   D-kanosamine 6-phosphate + 2-oxoglutarate <-> 3-dehydro-D-glucose 6-phosphate + L-glutamate  (CCO-CYTOSOL)
   Genes: ntdA [BSU10550]

3. D-glucose-6-phosphate:NAD+ oxidoreductase, EC 1.1.1.361
   D-glucopyranose 6-phosphate + NAD+ -> 3-dehydro-D-glucose 6-phosphate + NADH + H+  (CCO-CYTOSOL)
   Genes: ntdC [BSU10530]

Subsystem: kanosamine biosynthesis II